Lactobacillus rhamnosus strain Lr053 (Tjmoutinho/Lactobacillus): Galactose metabolism
Organism: Lacticaseibacillus rhamnosus
15 reactions and 28 genes.
The model file names no subsystems; reactions are grouped by the subsystem or pathway that their identifiers have in BiGG, VMH, KEGG or MetaCyc, so a group may be only a fragment of its pathway.

1. UDPglucose 4-epimerase, EC 5.1.3.2
   UDP-glucose ⇌ UDP-galactose  (cytosol)
   Genes: 47715__SBML_DOT`SBML_DOT__peg_._118 or 47715__SBML_DOT`SBML_DOT__peg_._1623

2. UTP:alpha-D-galactose-1-phosphate uridylyltransferase, EC 2.7.7.10
   UTP + D-Galactose 1-phosphate ⇌ PPi + UDP-galactose  (cytosol)
   Genes: 47715__SBML_DOT`SBML_DOT__peg_._1622 or 47715__SBML_DOT`SBML_DOT__peg_._2839

3. a-galactosidase (stachyose), EC 3.2.1.22
   H2O + Stachyose → Galactose + Melitose  (cytosol)
   Genes: 47715__SBML_DOT`SBML_DOT__peg_._156 or 47715__SBML_DOT`SBML_DOT__peg_._2598 or 47715__SBML_DOT`SBML_DOT__peg_._302 or 47715__SBML_DOT`SBML_DOT__peg_._3394

4. melibiose galactohydrolase, EC 3.2.1.22
   H2O + Melibiose ⇌ D-Glucose + Galactose  (cytosol)
   Genes: 47715__SBML_DOT`SBML_DOT__peg_._156 or 47715__SBML_DOT`SBML_DOT__peg_._2598 or 47715__SBML_DOT`SBML_DOT__peg_._302 or 47715__SBML_DOT`SBML_DOT__peg_._3394

5. ATP:D-galactose 1-phosphotransferase, EC 2.7.1.6
   ATP + Galactose ⇌ ADP + H+ + D-Galactose 1-phosphate  (cytosol)
   Genes: 47715__SBML_DOT`SBML_DOT__peg_._1624

6. Raffinose galactohydrolase, EC 3.2.1.22
   H2O + Melitose → Sucrose + Galactose  (cytosol)
   Genes: 47715__SBML_DOT`SBML_DOT__peg_._156 or 47715__SBML_DOT`SBML_DOT__peg_._2598 or 47715__SBML_DOT`SBML_DOT__peg_._302 or 47715__SBML_DOT`SBML_DOT__peg_._3394

7. sucrose glucohydrolase, EC 3.2.1.10, 3.2.1.20, 3.2.1.48
   H2O + Sucrose → D-Glucose + D-Fructose  (cytosol)
   Genes: (47715__SBML_DOT`SBML_DOT__peg_._51 or 47715__SBML_DOT`SBML_DOT__peg_._52 or 47715__SBML_DOT`SBML_DOT__peg_._612) or 47715__SBML_DOT`SBML_DOT__peg_._475 or (47715__SBML_DOT`SBML_DOT__peg_._1287 or 47715__SBML_DOT`SBML_DOT__peg_._1610)

8. Lactose 6-phosphate 6-phosphogalactohydrolase, EC 3.2.1.85
   H2O + Lactose-6-phosphate → beta-D-Glucose + 6-Phospho-D-galactose  (cytosol)
   Genes: 47715__SBML_DOT`SBML_DOT__peg_._1627 or 47715__SBML_DOT`SBML_DOT__peg_._758

9. D-Galactose 6-phosphate ketol-isomerase, EC 5.3.1.26
   6-Phospho-D-galactose ⇌ D-Tagatose 6-phosphate  (cytosol)
   Genes: 47715__SBML_DOT`SBML_DOT__peg_._432 or 47715__SBML_DOT`SBML_DOT__peg_._433

10. UTP:D-Tagatose 6-phosphate 1-phosphotransferase, EC 2.7.1.11
   UTP + D-Tagatose 6-phosphate ⇌ UDP + H+ + D-Tagatose 1,6-biphosphate  (cytosol)
   Genes: 47715__SBML_DOT`SBML_DOT__peg_._2317

11. CTP:D-Tagatose 6-phosphate 1-phosphotransferase, EC 2.7.1.11
   CTP + D-Tagatose 6-phosphate ⇌ H+ + CDP + D-Tagatose 1,6-biphosphate  (cytosol)
   Genes: 47715__SBML_DOT`SBML_DOT__peg_._2317

12. ATP:D-tagatose-6-phosphate 1-phosphotransferase, EC 2.7.1.11, 2.7.1.144, 2.7.1.56
   ATP + D-Tagatose 6-phosphate ⇌ ADP + H+ + D-Tagatose 1,6-biphosphate  (cytosol)
   Genes: ((47715__SBML_DOT`SBML_DOT__peg_._2185 or 47715__SBML_DOT`SBML_DOT__peg_._435) and (47715__SBML_DOT`SBML_DOT__peg_._3150 or 47715__SBML_DOT`SBML_DOT__peg_._3660)) or (47715__SBML_DOT`SBML_DOT__peg_._3046 or 47715__SBML_DOT`SBML_DOT__peg_._3551) or 47715__SBML_DOT`SBML_DOT__peg_._2317 or 47715__SBML_DOT`SBML_DOT__peg_._1624

13. ITP:D-Tagatose 6-phosphate 1-phosphotransferase, EC 2.7.1.11
   ITP + D-Tagatose 6-phosphate ⇌ H+ + IDP + D-Tagatose 1,6-biphosphate  (cytosol)
   Genes: 47715__SBML_DOT`SBML_DOT__peg_._2317

14. D-tagatose 1,6-bisphosphate D-glyceraldehyde-3-phosphate-lyase (glycerone-phosphate-forming), EC 4.1.2.40
   D-Tagatose 1,6-biphosphate ⇌ Glycerone-phosphate + Glyceraldehyde3-phosphate  (cytosol)
   Genes: 47715__SBML_DOT`SBML_DOT__peg_._1819 or 47715__SBML_DOT`SBML_DOT__peg_._434

15. rxn03838, EC 3.2.1.22
   H2O + Manninotriose → Galactose + Melibiose  (cytosol)
   Genes: 47715__SBML_DOT`SBML_DOT__peg_._156 or 47715__SBML_DOT`SBML_DOT__peg_._2598 or 47715__SBML_DOT`SBML_DOT__peg_._302 or 47715__SBML_DOT`SBML_DOT__peg_._3394